One subsystem of AGORA2 Escherichia coli PA34, a genome-scale metabolic model of Escherichia coli PA34, version 2.01: 184 reactions and 5 genes (part 2 of 2).

95. M1 Glucuronide beta-glucuronidase
   M1 Glucuronide + Water → D-glucuronate + Gemfibrozil M1 (4-Ring Hydroxylated Metabolite) + proton  (cytosol)
   Genes: 1005505.3.2241_56.peg or 1005505.3.2242_56.peg

96. glucuronide-thiomethyl-acetaminophen conjugate beta-glucuronidase
   glucuronide-thiomethyl-acetaminophen conjugate + Water → D-glucuronate + thiomethyl-conjugate-acetaminophen  (cytosol)
   Genes: 1005505.3.2241_56.peg or 1005505.3.2242_56.peg

97. H+/K+ Gastric/Non-Gastric P-ATPase And ABC ATPase, periplasmatic, EC 3.6.3.10, 3.6.3.12
   ATP [cytosol] + Water [cytosol] + potassium [periplasm] → ADP [cytosol] + proton [periplasm] + potassium [cytosol] + hydrogenphosphate [cytosol]

98. Hesperetin 3 7-Diglucuronide beta-glucuronidase
   Water + Hesperetin 3,7-Diglucuronide → D-glucuronate + Hesperetin 7-O-Glucuronide (Aglycone Of Hesperidin)  (cytosol)
   Genes: 1005505.3.2241_56.peg or 1005505.3.2242_56.peg

99. Hesperetin 7-O-Glucuronide (Aglycone Of Hesperidin) beta-glucuronidase
   Water + Hesperetin 7-O-Glucuronide (Aglycone Of Hesperidin) → D-glucuronate + Hesperetin  (cytosol)
   Genes: 1005505.3.2241_56.peg or 1005505.3.2242_56.peg

100. Hesperetin 3 7-Diglucuronide beta-glucuronidase
   Water + Hesperetin 3,7-Diglucuronide → D-glucuronate + Hesperetin 3-O-Glucuronide (Aglycone Of Hesperidin)  (cytosol)
   Genes: 1005505.3.2241_56.peg or 1005505.3.2242_56.peg

101. Hesperetin 3-O-Glucuronide (Aglycone Of Hesperidin) beta-glucuronidase
   Water + Hesperetin 3-O-Glucuronide (Aglycone Of Hesperidin) → D-glucuronate + Hesperetin  (cytosol)
   Genes: 1005505.3.2241_56.peg or 1005505.3.2242_56.peg

102. Hesperetin 3-O-Glucuronide 7-Sulfate beta-glucuronidase
   Water + Hesperetin 3-O-Glucuronide 7-Sulfate → D-glucuronate + proton + Hesperetin 7-O-Sulfate  (cytosol)
   Genes: 1005505.3.2241_56.peg or 1005505.3.2242_56.peg

103. Hesperetin 7-O-Glucuronide 3-Sulfate beta-glucuronidase
   Water + Hesperetin 7-O-Glucuronide 3-Sulfate → D-glucuronate + proton + Hesperetin 3-O-Sulfate  (cytosol)
   Genes: 1005505.3.2241_56.peg or 1005505.3.2242_56.peg

104. ibuprofen acyl glucuronide beta-glucuronidase
   Water + ibuprofen acyl glucuronide → D-glucuronate + proton + ibuprofen-S  (cytosol)
   Genes: 1005505.3.2241_56.peg or 1005505.3.2242_56.peg

105. Indomethacin Glucuronide beta-glucuronidase
   Water + Indomethacin Glucuronide → D-glucuronate + proton + Indomethacin  (cytosol)
   Genes: 1005505.3.2241_56.peg or 1005505.3.2242_56.peg

106. Indanyl Glucuronide M1 beta-glucuronidase
   Water + Indanyl Glucuronide M1 → D-glucuronate + proton + Indinavir  (cytosol)
   Genes: 1005505.3.2241_56.peg or 1005505.3.2242_56.peg

107. 5-aminosalicylic acid acetylation
   Acetyl-CoA + Isoniazid ⇌ N-Acetylisoniazid + Coenzyme A  (cytosol)
   Genes: 1005505.3.2049_48.peg or 1005505.3.2050_48.peg

108. Isosorbide 5-Mononitrate 2-Beta-D-Glucuronide beta-glucuronidase
   Water + Isosorbide 5-Mononitrate 2-Beta-D-Glucuronide → D-glucuronate + Isosorbide 5-Mononitrate  (cytosol)
   Genes: 1005505.3.2241_56.peg or 1005505.3.2242_56.peg

109. Ketoprofen Glucuronide beta-glucuronidase
   Water + Ketoprofen Glucuronide → D-glucuronate + proton + Ketoprofen (2-(3-Benzoylphenyl)Propionic Acid)  (cytosol)
   Genes: 1005505.3.2241_56.peg or 1005505.3.2242_56.peg

110. Losartan-N1-glucuronide beta-glucuronidase
   Water + Losartan-N1-glucuronide → D-glucuronate + proton + Losartan  (cytosol)
   Genes: 1005505.3.2241_56.peg or 1005505.3.2242_56.peg

111. Losartan-M4 (glucuronide derivative) beta-glucuronidase
   Water + Losartan-M4 (glucuronide derivative) → D-glucuronate + proton + Losartan-E3174/ losartan-M6  (cytosol)
   Genes: 1005505.3.2241_56.peg or 1005505.3.2242_56.peg

112. Losartan-N2-glucuronide / Losartan-M7 beta-glucuronidase
   Water + Losartan-N2-glucuronide / Losartan-M7 → D-glucuronate + proton + Losartan  (cytosol)
   Genes: 1005505.3.2241_56.peg or 1005505.3.2242_56.peg

113. Midazolam-glucuronide beta-glucuronidase
   Water + Midazolam-Glucuronide → D-glucuronate + proton + Midazolam  (cytosol)
   Genes: 1005505.3.2241_56.peg or 1005505.3.2242_56.peg

114. Midazolam Glucuronide beta-glucuronidase
   Water + Midazolam Glucuronide → D-glucuronate + Midazolam  (cytosol)
   Genes: 1005505.3.2241_56.peg or 1005505.3.2242_56.peg

115. Misonidazole Glucuronide beta-glucuronidase
   Water + Misonidazole Glucuronide → D-glucuronate + Misonidazole  (cytosol)
   Genes: 1005505.3.2241_56.peg or 1005505.3.2242_56.peg

116. Morphine 3-Glucuronide beta-glucuronidase
   Water + Morphine 3-Glucuronide → D-glucuronate + proton + Morphine  (cytosol)
   Genes: 1005505.3.2241_56.peg or 1005505.3.2242_56.peg

117. Morphine 6-Glucuronide beta-glucuronidase
   Water + Morphine 6-Glucuronide → D-glucuronate + proton + Morphine  (cytosol)
   Genes: 1005505.3.2241_56.peg or 1005505.3.2242_56.peg

118. Metronidazole Beta-D-Glucuronide beta-glucuronidase
   Water + Metronidazole Beta-D-Glucuronide → D-glucuronate + Metronidazole  (cytosol)
   Genes: 1005505.3.2241_56.peg or 1005505.3.2242_56.peg

119. Nisoldipine (M5) Glucuronide beta-glucuronidase
   Water + Nisoldipine (M5) Glucuronide → D-glucuronate + proton + Nisoldipine (M5)  (cytosol)
   Genes: 1005505.3.2241_56.peg or 1005505.3.2242_56.peg

120. Norverapamil Glucuronide beta-glucuronidase
   Water + proton + Norverapamil Glucuronide → D-glucuronate + Norverapamil  (cytosol)
   Genes: 1005505.3.2241_56.peg or 1005505.3.2242_56.peg

121. beta-glucuronidase reaction product export Norverapamil, periplasmatic
   Norverapamil [cytosol] → Norverapamil [periplasm]

122. Nitrazepam Microbiota nitroreduction, periplasmatic
   3 proton [periplasm] + 3 Nicotinamide adenine dinucleotide phosphate - reduced [cytosol] + Nitrazepam, Benzalin, Neozepam [periplasm] ⇌ 7-Amino Nitrozepam [periplasm] + 2 Water [periplasm] + 3 Nicotinamide adenine dinucleotide phosphate [cytosol]

123. N-Hydroxylated Phenacetin Glucuronide beta-glucuronidase
   N-Hydroxylated Phenacetin Glucuronide + Water → N-Hydroxylated Phenacetin + D-glucuronate  (cytosol)
   Genes: 1005505.3.2241_56.peg or 1005505.3.2242_56.peg

124. O-Desmethylepigalantamine Glucuronide beta-glucuronidase
   Water + O-Desmethylepigalantamine Glucuronide → D-glucuronate + O-Desmethylepigalantamine  (cytosol)
   Genes: 1005505.3.2241_56.peg or 1005505.3.2242_56.peg

125. O-Desmethylgalantamine Glucuronide beta-glucuronidase
   Water + O-Desmethylgalantamine Glucuronide → D-glucuronate + O-Desmethylgalantamine  (cytosol)
   Genes: 1005505.3.2241_56.peg or 1005505.3.2242_56.peg

126. Etravarine Monohydroxylated Glucuronide (M7) beta-glucuronidase
   Water + Etravarine Monohydroxylated Glucuronide (M7) → D-glucuronate + proton + Etravarine Monohydroxylated (M1, M2, M3)  (cytosol)
   Genes: 1005505.3.2241_56.peg or 1005505.3.2242_56.peg

127. Phenobarbital O-Glucuronide beta-glucuronidase
   Water + Phenobarbital O-Glucuronide → D-glucuronate + P-Hydroxyphenobarbital  (cytosol)
   Genes: 1005505.3.2241_56.peg or 1005505.3.2242_56.peg

128. 3-(3-Hydroxyphenyl)Propionate Glucuronide beta-glucuronidase
   Water + 3-(3-Hydroxyphenyl)Propionate Glucuronide → D-glucuronate + p-hydroxyphenylpropionic acid  (cytosol)
   Genes: 1005505.3.2241_56.peg or 1005505.3.2242_56.peg

129. Phenacetin Glucuronide beta-glucuronidase
   Water + Phenacetin Glucuronide → N-Hydroxylated Phenacetin + D-glucuronate  (cytosol)
   Genes: 1005505.3.2241_56.peg or 1005505.3.2242_56.peg

130. Probenecid Acyl Beta-D-Glucuronide beta-glucuronidase
   Water + Probenecid Acyl Beta-D-Glucuronide → D-glucuronate + proton + Probenecid  (cytosol)
   Genes: 1005505.3.2241_56.peg or 1005505.3.2242_56.peg

131. Prontosil Glucuronide beta-glucuronidase
   Water + Prontosil Glucuronide → D-glucuronate + Prontosil  (cytosol)
   Genes: 1005505.3.2241_56.peg or 1005505.3.2242_56.peg

132. Propranolol Glucuronide beta-glucuronidase
   Water + Propranolol Glucuronide → D-glucuronate + Propranolol  (cytosol)
   Genes: 1005505.3.2241_56.peg or 1005505.3.2242_56.peg

133. Paroxetine Mii Glucuronide beta-glucuronidase
   Water + Paroxetine Mii Glucuronide → D-glucuronate + proton + Paroxetine Mii  (cytosol)
   Genes: 1005505.3.2241_56.peg or 1005505.3.2242_56.peg

134. Paroxetine Mi Glucuronide beta-glucuronidase
   Water + Paroxetine Mi Glucuronide → D-glucuronate + proton + Paroxetine Mi  (cytosol)
   Genes: 1005505.3.2241_56.peg or 1005505.3.2242_56.peg

135. pitavastatin-glucuronide beta-glucuronidase
   2 Water + pitavastatin-glucuronide → 2 D-glucuronate + 2 proton + pitavastatin  (cytosol)
   Genes: 1005505.3.2241_56.peg or 1005505.3.2242_56.peg

136. pravastatin glucuronide beta-glucuronidase
   Water + pravastatin glucuronide → D-glucuronate + pravastatin  (cytosol)
   Genes: 1005505.3.2241_56.peg or 1005505.3.2242_56.peg

137. Lactam N-Glucuronide Of R406 beta-glucuronidase
   Water + Lactam N-Glucuronide Of R406 → D-glucuronate + proton + R406  (cytosol)
   Genes: 1005505.3.2241_56.peg or 1005505.3.2242_56.peg

138. Glucuronide R529 beta-glucuronidase
   Water + Glucuronide R529 → D-glucuronate + proton + R529  (cytosol)
   Genes: 1005505.3.2241_56.peg or 1005505.3.2242_56.peg

139. Regorafenib-glucuronide beta-glucuronidase
   Water + regorafenib-N-ß-glucuronide → D-glucuronate + proton + Regorafenib  (cytosol)
   Genes: 1005505.3.2241_56.peg or 1005505.3.2242_56.peg

140. Repaglinide Acyl-Beta-D-Glucuronide beta-glucuronidase
   Water + Repaglinide Acyl-Beta-D-Glucuronide → D-glucuronate + proton + Repaglinide  (cytosol)
   Genes: 1005505.3.2241_56.peg or 1005505.3.2242_56.peg

141. SKF 104557 Carbamyl Glucuronide beta-glucuronidase
   Water + SKF 104557 Carbamyl Glucuronide → Carbon dioxide + D-glucuronate + proton + SKF 104557 (N-Despropyl Ropinirole)  (cytosol)
   Genes: 1005505.3.2241_56.peg or 1005505.3.2242_56.peg

142. SKF 96990 Glucuronide beta-glucuronidase
   Water + SKF 96990 Glucuronide → D-glucuronate + SKF 96990  (cytosol)
   Genes: 1005505.3.2241_56.peg or 1005505.3.2242_56.peg

143. SKF 89124 Glucuronide beta-glucuronidase
   Water + SKF 89124 Glucuronide → D-glucuronate + Hydroxy Ropinirole  (cytosol)
   Genes: 1005505.3.2241_56.peg or 1005505.3.2242_56.peg

144. rosuvastatin-glucuronide beta-glucuronidase
   2 Water + rosuvastatin-glucuronide → 2 D-glucuronate + 2 proton + rosuvastatin  (cytosol)
   Genes: 1005505.3.2241_56.peg or 1005505.3.2242_56.peg

145. R-6-Hydroxywarfarin Glucuronate beta-glucuronidase
   R-6-Hydroxywarfarin Glucuronate + Water → R-6-Hydroxywarfarin + D-glucuronate + 2 proton  (cytosol)
   Genes: 1005505.3.2241_56.peg or 1005505.3.2242_56.peg

146. R-7-Hydroxy Warfarin Glucuronate beta-glucuronidase
   R-7-Hydroxy Warfarin Glucuronate + Water → R-7-Hydroxywarfarin + D-glucuronate + 2 proton  (cytosol)
   Genes: 1005505.3.2241_56.peg or 1005505.3.2242_56.peg

147. R-8-Hydroxywarfarin Glucuronate beta-glucuronidase
   R-8-Hydroxywarfarin Glucuronate + Water → R-8-Hydroxywarfarin + D-glucuronate + 2 proton  (cytosol)
   Genes: 1005505.3.2241_56.peg or 1005505.3.2242_56.peg

148. SCH 488128 beta-glucuronidase
   Water + SCH 488128 → Ezetimibe + D-glucuronate  (cytosol)
   Genes: 1005505.3.2241_56.peg or 1005505.3.2242_56.peg

149. SCH 57871 Glucuronide beta-glucuronidase
   Water + SCH 57871 Glucuronide → D-glucuronate + SCH 57871  (cytosol)
   Genes: 1005505.3.2241_56.peg or 1005505.3.2242_56.peg

150. Selenate reductase (2-demethylmenaquinone), periplasmatic
   2-Demethylmenaquinol 8 [cytosol] + selenate [periplasm] → 2-Demethylmenaquinone 8 [cytosol] + Water [periplasm] + selenite [periplasm]

151. Selenate reductase (Menaquinol), periplasmatic
   Menaquinol 8 [cytosol] + selenate [periplasm] → Water [periplasm] + Menaquinone 8 [cytosol] + selenite [periplasm]

152. Nw 1689 Acyl Glucuronide beta-glucuronidase
   Water + Nw 1689 Acyl Glucuronide → D-glucuronate + proton + Nw 1689 (N-Dealkylated Safinamide)  (cytosol)
   Genes: 1005505.3.2241_56.peg or 1005505.3.2242_56.peg

153. Sulfathiazole Glucuronide beta-glucuronidase
   Water + Sulfathiazole Glucuronide → D-glucuronate + Sulfathiazole  (cytosol)
   Genes: 1005505.3.2241_56.peg or 1005505.3.2242_56.peg

154. simvastatin-acyl-glucuronide beta-glucuronidase
   Water + simvastatin-acyl-glucuronide → D-glucuronate + proton + simvastatin dihydroxy acid form  (cytosol)
   Genes: 1005505.3.2241_56.peg or 1005505.3.2242_56.peg

155. 2-Sulfamoylacetylphenol Glucuronide beta-glucuronidase
   Water + 2-Sulfamoylacetylphenol Glucuronide → D-glucuronate + proton + 2-Sulfamoylacetylphenol  (cytosol)
   Genes: 1005505.3.2241_56.peg or 1005505.3.2242_56.peg

156. SN38 glucuronide beta-glucuronidase
   Water + SN38 glucuronide → D-glucuronate + proton + SN-38  (cytosol)
   Genes: 1005505.3.2241_56.peg or 1005505.3.2242_56.peg

157. Sulfinpyrazone Glucuronide beta-glucuronidase
   Water + Sulfinpyrazone Glucuronide → D-glucuronate + Sulfinpyrazone  (cytosol)
   Genes: 1005505.3.2241_56.peg or 1005505.3.2242_56.peg

158. Sulfinpyrazone Sulfone Glucuronide beta-glucuronidase
   Water + Sulfinpyrazone Sulfone Glucuronide → D-glucuronate + Sulfinpyrazone Sulfone  (cytosol)
   Genes: 1005505.3.2241_56.peg or 1005505.3.2242_56.peg

159. Sitagliptin M3 (Ether Glucuronide Conjugate Of A Hydroxylated Derivative) beta-glucuronidase
   Water + Sitagliptin M3 (Ether Glucuronide Conjugate Of A Hydroxylated Derivative) → D-glucuronate + Sitagliptin  (cytosol)
   Genes: 1005505.3.2241_56.peg or 1005505.3.2242_56.peg

160. Sitagliptin M4 (N-Carbomyl Glucuronide Conjugate) beta-glucuronidase
   Water + proton + Sitagliptin M4 (N-Carbomyl Glucuronide Conjugate) → Carbon dioxide + D-glucuronate + Sitagliptin  (cytosol)
   Genes: 1005505.3.2241_56.peg or 1005505.3.2242_56.peg

161. S-4-Hydroxywarfarin Glucuronate beta-glucuronidase
   S-4-Hydroxywarfarin Glucuronate + Water → S-4-Hydroxywarfarin + D-glucuronate + 2 proton  (cytosol)
   Genes: 1005505.3.2241_56.peg or 1005505.3.2242_56.peg

162. S-6-Hydroxywarfarin Glucuronate beta-glucuronidase
   S-6-Hydroxywarfarin Glucuronate + Water → S-6-Hydroxywarfarin + D-glucuronate + 2 proton  (cytosol)
   Genes: 1005505.3.2241_56.peg or 1005505.3.2242_56.peg

163. N-(2-Methyl-3-Chlorophenyl)-Anthranilic Acid beta-glucuronidase
   Water + N-(2-Methyl-3-Chlorophenyl)-Anthranilic Acid → D-glucuronate + proton + Tolfenamic Acid  (cytosol)
   Genes: 1005505.3.2241_56.peg or 1005505.3.2242_56.peg

164. Troglitazone Glucuronide beta-glucuronidase
   Water + Troglitazone Glucuronide → D-glucuronate + Troglitazone  (cytosol)
   Genes: 1005505.3.2241_56.peg or 1005505.3.2242_56.peg

165. NAD(P) transhydrogenase, periplasmatic, EC 1.6.1.1
   2 proton [periplasm] + Nicotinamide adenine dinucleotide - reduced [cytosol] + Nicotinamide adenine dinucleotide phosphate [cytosol] → 2 proton [cytosol] + Nicotinamide adenine dinucleotide [cytosol] + Nicotinamide adenine dinucleotide phosphate - reduced [cytosol]

166. N-(2-Hydroxymethyl-3-Chlorophenyl)-Anthranilic Acid beta-glucuronidase
   Water + N-(2-Hydroxymethyl-3-Chlorophenyl)-Anthranilic Acid → D-glucuronate + proton + Tolfenamic Acid 2  (cytosol)
   Genes: 1005505.3.2241_56.peg or 1005505.3.2242_56.peg

167. N-(2-Hydroxymethyl-3-Chloro-4-Hydroxyphenyl)-Anthranilic Acid beta-glucuronidase
   Water + N-(2-Hydroxymethyl-3-Chloro-4-Hydroxyphenyl)-Anthranilic Acid → D-glucuronate + proton + Tolfenamic Acid 2A  (cytosol)
   Genes: 1005505.3.2241_56.peg or 1005505.3.2242_56.peg

168. N-(2-Formyl-3-Chlorophenyl) Anthranilic Acid beta-glucuronidase
   Water + N-(2-Formyl-3-Chlorophenyl) Anthranilic Acid → D-glucuronate + proton + Tolfenamic Acid 3  (cytosol)
   Genes: 1005505.3.2241_56.peg or 1005505.3.2242_56.peg

169. Tolfenamic Acid M4A beta-glucuronidase
   Water + Tolfenamic Acid M4A → D-glucuronate + proton + Tolfenamic Acid 1A  (cytosol)
   Genes: 1005505.3.2241_56.peg or 1005505.3.2242_56.peg

170. N-(2-Methyl-3- Chloro-4-Hydroxyphenyl)-Anthranilic Acid beta-glucuronidase
   Water + N-(2-Methyl-3- Chloro-4-Hydroxyphenyl)-Anthranilic Acid → D-glucuronate + proton + Tolfenamic Acid 1A  (cytosol)
   Genes: 1005505.3.2241_56.peg or 1005505.3.2242_56.peg

171. Tolfenamic Acid M5A beta-glucuronidase
   Water + Tolfenamic Acid M5A → D-glucuronate + Tolfenamic Acid 1B  (cytosol)
   Genes: 1005505.3.2241_56.peg or 1005505.3.2242_56.peg

172. Tolfenamic Acid M5B beta-glucuronidase
   Water + Tolfenamic Acid M5B → D-glucuronate + N-(2-Methyl-3-Chloro-5-Hydroxyphenyl)-Anthranilic Acid  (cytosol)
   Genes: 1005505.3.2241_56.peg or 1005505.3.2242_56.peg

173. N-(2-Methyl-3-Chloro-5-Hydroxyphenyl)-Anthranilic Acid beta-glucuronidase
   Water + N-(2-Methyl-3-Chloro-5-Hydroxyphenyl)-Anthranilic Acid → D-glucuronate + proton + Tolfenamic Acid 1B  (cytosol)
   Genes: 1005505.3.2241_56.peg or 1005505.3.2242_56.peg

174. N-(2-Carboxy-3-Chlorophenyl)-Anthranilic Acid beta-glucuronidase
   Water + N-(2-Carboxy-3-Chlorophenyl)-Anthranilic Acid → D-glucuronate + proton + Tolfenamic Acid 4  (cytosol)
   Genes: 1005505.3.2241_56.peg or 1005505.3.2242_56.peg

175. N-(2-Methyl-3-Chloro-4-Metoxyphenyl)-Anthranilic Acid beta-glucuronidase
   Water + N-(2-Methyl-3-Chloro-4-Metoxyphenyl)-Anthranilic Acid → D-glucuronate + proton + Tolfenamic Acid 1X  (cytosol)
   Genes: 1005505.3.2241_56.peg or 1005505.3.2242_56.peg

176. Telmisartan Glucuronide beta-glucuronidase
   Water + Telmisartan Glucuronide → D-glucuronate + proton + Telmisartan  (cytosol)
   Genes: 1005505.3.2241_56.peg or 1005505.3.2242_56.peg

177. Tolcapone N-Acetyl Amino Glucuronide beta-glucuronidase
   Water + Tolcapone N-Acetyl Amino Glucuronide → D-glucuronate + Tolcapone N-Acetyl Amino Metabolite  (cytosol)
   Genes: 1005505.3.2241_56.peg or 1005505.3.2242_56.peg

178. Tolcapone Amine Glucuronide beta-glucuronidase
   Water + Tolcapone Amine Glucuronide → D-glucuronate + Tolcapone Amine Derivative  (cytosol)
   Genes: 1005505.3.2241_56.peg or 1005505.3.2242_56.peg

179. Tolcapone 3-Beta-D-Glucuronide beta-glucuronidase
   Water + Tolcapone 3-Beta-D-Glucuronide → D-glucuronate + Tolcapone  (cytosol)
   Genes: 1005505.3.2241_56.peg or 1005505.3.2242_56.peg

180. Tempol 1-O-Glucuronide And 4-O-Glucoside beta-glucuronidase
   Water + Tempol 1-O-Glucuronide And 4-O-Glucoside → D-glucuronate + proton + Tempol 4-O-Glucoside  (cytosol)
   Genes: 1005505.3.2241_56.peg or 1005505.3.2242_56.peg

181. Tempol 4-O-Glucuronide beta-glucuronidase
   Water + Tempol 4-O-Glucuronide → D-glucuronate + proton + Tempol Hydroxylamine  (cytosol)
   Genes: 1005505.3.2241_56.peg or 1005505.3.2242_56.peg

182. thiomethyl-sulphoxide-acetaminophen-glucuronide beta-glucuronidase
   Water + thiomethyl-sulphoxide-acetaminophen-glucuronide → D-glucuronate + thiomethyl-sulphoxide-conjugate-acetaminophen  (cytosol)
   Genes: 1005505.3.2241_56.peg or 1005505.3.2242_56.peg

183. Eltrombopag M3 (Glucuronide Conjugate) beta-glucuronidase
   2 S-Adenosyl-L-homocysteine + Eltrombopag M3 (Glucuronide Conjugate) + 4 proton + 2 Nicotinamide adenine dinucleotide - reduced → 2 S-Adenosyl-L-methionine + D-glucuronate + 2 Nicotinamide adenine dinucleotide + Sb-611855 (Intermediate Of M3)  (cytosol)
   Genes: 1005505.3.2241_56.peg or 1005505.3.2242_56.peg

184. glucuronide-conjugate of 3-methoxy-acetaminophen beta-glucuronidase
   S-Adenosyl-L-methionine + glucuronide-conjugate of 3-methoxy-acetaminophen + Water → 3-methoxy-acetaminophen + S-Adenosyl-L-homocysteine + D-glucuronate + proton  (cytosol)
   Genes: 1005505.3.2241_56.peg or 1005505.3.2242_56.peg

Subsystem: Drug metabolism